Glycolysis/gluconeogenesis in Escherichia coli KTE188
Subsystem of AGORA2 Escherichia coli KTE188, a genome-scale metabolic model of Escherichia coli KTE188, version 2.01. It holds 38 reactions and 70 genes.

- H2O + Salicin 6-phosphate → 2-(Hydroxymethyl)phenol + D-Glucose 6-phosphate in the cytosol. 6-phospho-beta-glucosidase (EC 3.2.1.86), encoded by WP_000643258.1 or A13M_RS14240 or WP_001350137.1 or A13M_RS07730 or WP_000078752.1 or A13M_RS02390 or WP_001534180.1. MetaNetX MNXR68225.
- D-Glucose 6-phosphate ⇌ beta-D-glucose 6-phosphate in the cytosol. alpha-D-Glucose 6-phosphate ketol-isomerase (EC 5.3.1.9), encoded by A13M_RS00780 or WP_000789981.1. MetaNetX MNXR69084.
- beta-D-glucose 6-phosphate ⇌ D-Fructose 6-phosphate in the cytosol. beta-D-Glucose 6-phosphate ketol-isomerase (EC 5.3.1.9), encoded by WP_000789981.1 or A13M_RS00780. MetaNetX MNXR82946.
- ATP + D-Fructose 6-phosphate → ADP + D-Fructose 1,6-bisphosphate + H+ in the cytosol. Phosphofructokinase (EC 2.7.1.11), encoded by 1181734.3.1860_23.peg or 1181734.3.4780_22.peg. MetaNetX MNXR102507.
- D-Fructose 1,6-bisphosphate ⇌ Dihydroxyacetone phosphate + Glyceraldehyde 3-phosphate in the cytosol. Fructose-Bisphosphate Aldolase (EC 4.1.2.13), encoded by 1181734.3.2595_4.peg or 1181734.3.3411_5.peg or 1181734.3.4152_5.peg. Rhea 14732; KEGG R01068; MetaNetX MNXR99459.
- Dihydroxyacetone phosphate ⇌ Glyceraldehyde 3-phosphate in the cytosol. Triose-Phosphate Isomerase (EC 5.3.1.1), encoded by 1181734.3.4783_45.peg. KEGG R01015; MetaNetX MNXR104918.
- Glyceraldehyde 3-phosphate + NAD+ + phosphate ⇌ 3-Phospho-D-glyceroyl phosphate + H+ + NADH in the cytosol. Glyceraldehyde-3-Phosphate Dehydrogenase (EC 1.2.1.12, 1.2.1.59), encoded by 1181734.3.2142_11.peg. Rhea 10303; KEGG R01061; MetaNetX MNXR100040.
- 3-Phospho-D-glyceroyl phosphate + H2O → 3-Phospho-D-glycerate + H+ + phosphate in the cytosol. Acylphosphatase (EC 3.6.1.7), encoded by A13M_RS17755. KEGG R01515; MetaNetX MNXR95410.
- 3-Phospho-D-glycerate + ATP ⇌ 3-Phospho-D-glyceroyl phosphate + ADP in the cytosol. Phosphoglycerate Kinase (EC 2.7.2.3), encoded by 1181734.3.3412_30.peg. Rhea 14804; KEGG R01512; MetaNetX MNXR102538.
- 3-Phospho-D-glyceroyl phosphate ⇌ 2,3-bisphosphonato-D-glycerate(5-) + H+ in the cytosol. Diphosphoglyceromutase (EC 5.4.2.4), encoded by A13M_RS11770. MetaNetX MNXR97765.
- D-Glycerate 2-phosphate ⇌ 3-Phospho-D-glycerate in the cytosol. Phosphoglycerate Mutase (EC 5.4.2.1, 5.4.2.11, 5.4.2.12), encoded by 1181734.3.1060_33.peg or 1181734.3.244_33.peg. Rhea 15904; KEGG R01518; MetaNetX MNXR102547.
- D-Fructose 1,6-bisphosphate + H2O → D-Fructose 6-phosphate + phosphate in the cytosol. Fructose-Bisphosphatase (EC 3.1.3.11), encoded by 1181734.3.3421_10.peg or 1181734.3.4789_10.peg or 1181734.3.99_8.peg. MetaNetX MNXR99465.
- D-Glucose 6-phosphate ⇌ D-Fructose 6-phosphate in the cytosol. Glucose-6-Phosphate Isomerase (EC 5.3.1.9), encoded by 1181734.3.4897_27.peg. MetaNetX MNXR102535.
- beta D-Glucose 1-phosphate ⇌ beta-D-glucose 6-phosphate in the cytosol. phosphoglucomutase (EC 5.4.2.2), encoded by (A13M_RS13465 or WP_001534213.1) or (A13M_RS13465 or WP_001534213.1). MetaNetX MNXR6562.
- D-Glucose 1-phosphate ⇌ D-Glucose 6-phosphate in the cytosol. Phosphoglucomutase (EC 5.4.2.2, 5.4.2.5, 5.4.2.8), encoded by A13M_RS18995 or (A13M_RS13465 or WP_001534213.1). KEGG R08639; MetaNetX MNXR102548.
- H2O + Salicin 6-phosphate → 2-(Hydroxymethyl)phenol + beta-D-glucose 6-phosphate in the cytosol. Salicin 6 phosphate glucohydrolase (EC 3.2.1.86), encoded by (WP_001534180.1 or A13M_RS02390 or WP_000078752.1 or A13M_RS07730 or WP_001350137.1 or A13M_RS14240 or WP_000643258.1) or (WP_000078752.1 or A13M_RS07730 or WP_001350137.1 or WP_001534180.1 or A13M_RS02390 or WP_000643258.1 or A13M_RS14240). MetaNetX MNXR54928.
- Arbutin 6-phosphate + H2O → D-Glucose 6-phosphate + Hydroquinone in the cytosol. Arbutin 6-phosphate glucohydrolase (EC 3.2.1.86), encoded by WP_001350137.1 or A13M_RS07730 or WP_000078752.1 or A13M_RS02390 or WP_001534180.1 or WP_000643258.1 or A13M_RS14240. MetaNetX MNXR80352.
- Arbutin 6-phosphate + H2O → beta-D-glucose 6-phosphate + Hydroquinone in the cytosol. Arbutin 6-phosphate glucohydrolase (EC 3.2.1.86), encoded by (A13M_RS14240 or WP_000643258.1 or WP_001534180.1 or A13M_RS02390 or WP_000078752.1 or A13M_RS07730 or WP_001350137.1) or (A13M_RS14240 or WP_000643258.1 or WP_001534180.1 or A13M_RS02390 or WP_000078752.1 or A13M_RS07730 or WP_001350137.1). MetaNetX MNXR79708.
- alpha-D-Hexose 1-phosphate ⇌ alpha-D-Hexose 6-phosphate in the cytosol. alpha-D-Hexose 1-phosphate 1,6-phosphomutase, encoded by WP_001534213.1 or A13M_RS13465.
- Ethanol + NAD+ ⇌ Acetaldehyde + H+ + NADH in the cytosol. alcohol dehydrogenase (ethanol) (EC 1.1.1.1, 1.1.1.71), encoded by (WP_001058819.1 or A13M_RS20465 or A13M_RS03680 or WP_000737369.1 or A13M_RS13095 or A13M_RS19055 or A13M_RS23030 or WP_001528388.1 or WP_000234746.1 or A13M_RS13985 or A13M_RS01555) or (A13M_RS20465 or WP_001058819.1 or A13M_RS19055 or A13M_RS13095 or WP_000737369.1 or A13M_RS03680 or WP_001528388.1 or A13M_RS23030 or A13M_RS01555 or A13M_RS13985 or WP_000234746.1). Rhea 25293; KEGG R00754; MetaNetX MNXR95725.
- Acetaldehyde + H2O + NAD+ → Acetate + 2 H+ + NADH in the cytosol. Aldehyde Dehydrogenase (Acetaldehyde, NAD) (EC 1.2.1.3, 1.2.1.5), encoded by WP_000115964.1 or WP_000183973.1 or WP_000153502.1. Rhea 25297; KEGG R00710; MetaNetX MNXR95749.
- Acetate + ATP + CoA → Acetyl-CoA + AMP + Diphosphate in the cytosol. Acetyl Coenzyme A Synthetase (EC 6.2.1.1), encoded by A13M_RS00475 or WP_000078223.1. Rhea 23179; KEGG R00235; MetaNetX MNXR95413.
- S-Acetyldihydrolipoamide + CoA ⇌ Acetyl-CoA + dihydrolipoamide in the cytosol. pyruvate dehydrogenase (dihydrolipoamide) reversible (EC 2.3.1.12), encoded by A13M_RS21930. MetaNetX MNXR55828.
- dihydrolipoamide + NAD+ → H+ + lipoamide + NADH in the cytosol. pyruvate dehydrogenase (dihydrolipoamide dehydrogenase) (EC 1.8.1.4), encoded by A13M_RS21925 or A13M_RS00590 or A13M_RS21925 or A13M_RS20580. MetaNetX MNXR55548.
- D-Glyceraldehyde + H2O + NAD+ → D-glycerate + 2 H+ + NADH in the cytosol. aldehyde dehydrogenase D glyceraldehyde NAD, encoded by WP_000115964.1 or WP_000183973.1 or WP_000153502.1.
- 6-Phospho-beta-D-glucosyl-(1,4)-D-glucose + H2O → D-Glucose 6-phosphate + D-glucose in the cytosol. 6-phospho-beta-glucosidase (EC 3.2.1.86), encoded by (WP_000643258.1 or A13M_RS14240 or WP_000078752.1 or A13M_RS07730 or WP_001350137.1 or WP_001534180.1 or A13M_RS02390) or (WP_001350137.1 or WP_000078752.1 or A13M_RS07730 or A13M_RS02390 or WP_001534180.1 or WP_000643258.1 or A13M_RS14240). MetaNetX MNXR93692.
- beta D-glucose ⇌ D-glucose in the cytosol. aldose 1-epimerase (glucose), reversible (EC 5.1.3.3), encoded by (A13M_RS18750 or A13M_RS01540) or A13M_RS18735. MetaNetX MNXR93728.
- ATP + D-glucose → ADP + D-Glucose 6-phosphate + H+ in the cytosol. Hexokinase (D-Glucose:ATP) (EC 2.7.1.1, 2.7.1.2), encoded by A13M_RS09965 or WP_000170355.1. Rhea 17828; KEGG R00299; MetaNetX MNXR100612.
- D-Glycerate 2-phosphate ⇌ H2O + Phosphoenolpyruvate in the cytosol. Enolase (EC 4.2.1.11), encoded by 1181734.3.3258_3.peg. Rhea 10167; KEGG R00658; MetaNetX MNXR97932.
- ADP + H+ + Phosphoenolpyruvate → ATP + Pyruvate in the cytosol. Pyruvate Kinase (EC 2.7.1.40), encoded by 1181734.3.1724_36.peg or 1181734.3.1908_36.peg. Rhea 18160; KEGG R00200; MetaNetX MNXR103371.
- L-lactate + NAD+ ⇌ H+ + NADH + Pyruvate in the cytosol. L-Lactate Dehydrogenase (EC 1.1.1.27), encoded by (A13M_RS21040 or A13M_RS03600) or (A13M_RS03600 or A13M_RS21040). Rhea 23447; KEGG R00703; MetaNetX MNXR101040.
- ATP + H2O + Pyruvate → AMP + 2 H+ + Phosphoenolpyruvate + phosphate in the cytosol. phosphoenolpyruvate synthase (EC 2.7.9.2), encoded by A13M_RS14925 or WP_000069372.1. MetaNetX MNXR4414.
- ATP + D-Fructose 1-phosphate → ADP + D-Fructose 1,6-bisphosphate + H+ in the cytosol. fructose-1-phosphate kinase (EC 2.7.1.56), encoded by ((A13M_RS11200 or WP_000091263.1) and unknown gene) or (A13M_RS18745 or WP_000053414.1). MetaNetX MNXR2301.
- D-Glucose 1-phosphate + H2O → D-glucose + phosphate in the cytosol. Glucose-1-phosphatase, irreversible, encoded by A13M_RS17630.
- ATP + D-Glucose 1-phosphate + H+ → ADP alpha-D-glucoside(2-) + Diphosphate in the cytosol. glucose-1-phosphate adenylyltransferase (EC 2.7.7.27), encoded by unknown gene and (WP_000253975.1 or A13M_RS04490). MetaNetX MNXR33815.
- ATP + beta D-glucose → ADP + beta-D-glucose 6-phosphate + H+ in the cytosol. ATPD-glucose 6-phosphotransferase (EC 2.7.1.1), encoded by WP_000170355.1 or A13M_RS09965. MetaNetX MNXR5673.
- 3-Phospho-D-erythronate ⇌ H2O + Phosphoenol-4-deoxy-3-tetrulosonate in the cytosol. 3-Phospho-D-erythronate hydro-lyase, encoded by A13M_RS10740 or WP_001255606.1.
- ATP + D-Tagatose 6-phosphate → ADP + H+ + D-Tagatose 1,6-biphosphate in the cytosol. Phosphofructokinase (EC 2.7.1.11), encoded by (unknown gene and (WP_000091263.1 or A13M_RS11200)) or A13M_RS01380 or (A13M_RS18745 or WP_000053414.1). MetaNetX MNXR4173.